Selenocompound metabolism in an organism or community that the file does not name
Subsystem of procyoni_protein (tomstoten/bionetwork_project), a genome-scale metabolic model of an organism or community that the file does not name. It holds 5 reactions and 8 genes.
The model file names no subsystems; reactions are grouped by the subsystem or pathway that their identifiers have in BiGG, VMH, KEGG or MetaCyc, so a group may be only a fragment of its pathway.
Gene identifiers with a prefix, such as myv:G155_14230, appear to be sequence matches in KEGG and can belong to other species.

- 3 NADPH + Selenite + 4 H+ <=> 3 NADP + Selenide + 3 H2O in the cytosol. Hydrogen selenide:NADP+ oxidoreductase (EC 1.8.1.-, 1.8.1.9), encoded by myv:G155_14230 or mhr:MHR_0441.
- Selenocysteine + AH2 <=> L-Alanine + Selenide + A in the cytosol. CHLREDRAFT_179884 aminotransferase-like protein [SP:A8JGE3_CHLRE] (EC 4.4.1.16), encoded by mhr:MHR_0305.
- Methylselenic acid + 2 NADPH + 3 H+ <=> Methaneselenol + 2 H2O + 2 NADP in the cytosol. methaneselenol:NADP+ oxidoreductase (EC 1.8.1.9), encoded by myv:G155_14230 or mhr:MHR_0441.
- Selenate + ATP <=> Adenylylselenate + PPi in the cytosol. ATP:selenate adenylyltransferase (EC 2.7.7.4), encoded by rbc:BN938_2741 or cfm:BJL90_12025 or aar:Acear_2132 or nio:NITINOP_1277.
- ATP + 2 H+ + Selenomethionine + tRNA(Met) <=> Selenomethionyl-tRNA(Met) + PPi + AMP in the cytosol. Selenomethionine:tRNAMet ligase (AMP-forming) (EC 6.1.1.10), encoded by mhh:MYM_0247.

Genes: myv:G155_14230, mhr:MHR_0441, rbc:BN938_2741, cfm:BJL90_12025, aar:Acear_2132, nio:NITINOP_1277, mhh:MYM_0247, mhr:MHR_0305